AGORA2 Bacillus cereus TIAC219: Aminosugar metabolism
Organism: Bacillus cereus TIAC219
14 reactions and 29 genes.

1. Phosphoacetylglucosamine Mutase (ACGAMPM), EC 5.4.2.3
   N-acetyl-D-glucosamine 6-phosphate(2-) <=> N-Acetyl-D-glucosamine 1-phosphate  (cytosol)
   Genes: IAY_RS06275 or WP_001046081.1
   MetaNetX MNXR95250

2. UDP-N-Acetylglucosamine Diphosphorylase (UAGDP), EC 2.7.7.23
   N-Acetyl-D-glucosamine 1-phosphate + H+ + UTP => Diphosphate + UDP-N-acetyl-alpha-D-glucosamine(2-)  (cytosol)
   Genes: 718222.3.3869_5_4.peg
   MetaNetX MNXR105033

3. UDP-N-acetylglucosamine 2-epimerase (UAG2E), EC 5.1.3.14
   UDP-N-acetyl-alpha-D-glucosamine(2-) <=> UDP-N-acetyl-D-mannosamine  (cytosol)
   Genes: IAY_RS25855 or WP_000140145.1
   MetaNetX MNXR55976

4. beta-1,4-N-acetylmannosaminyltransferase (UACMAMAT), EC 2.4.1.187
   UDP-N-acetyl-D-mannosamine + Undecaprenyl diphospho N-acetyl-glucosamine <=> N-Acetyl-beta-D-mannosaminyl-1,4-N-acetyl-D- glucosaminyldiphosphoundecaprenol + H+ + UDP  (cytosol)
   Genes: IAY_RS00015 or IAY_RS24755
   MetaNetX MNXR71097

5. UDP-N-acetyl-D-mannosamine oxidoreductase (UACMAMO), EC 1.1.1.336
   H2O + 2 NAD+ + UDP-N-acetyl-D-mannosamine => 3 H+ + 2 NADH + UDP-N-acetyl-D-mannosaminouronate  (cytosol)
   Genes: WP_000994266.1
   MetaNetX MNXR55975

6. UDP-N-acetyl-D-glucosamine 2-epimerase (Hydrolysis) (UAG2EMA), EC 3.2.1.183, 5.1.3.14, 5.1.3.7
   H2O + UDP-N-acetyl-alpha-D-glucosamine(2-) <=> N-acetyl-D-mannosamine + H+ + UDP  (cytosol)
   Genes: WP_000140145.1 or IAY_RS25855
   KEGG R00414; MetaNetX MNXR105025

7. N-acetylneuraminate synthase (ACNAMS), EC 2.5.1.56, 4.1.3.19
   N-acetyl-D-mannosamine + H2O + Phosphoenolpyruvate => N-acetylneuraminate + phosphate  (cytosol)
   Genes: IAY_RS02980
   MetaNetX MNXR26433

8. UDP-N-Acetylglucosamine 4-Epimerase (UAG4E), EC 5.1.3.7
   UDP-N-acetyl-alpha-D-glucosamine(2-) <=> UDP-N-acetyl-D-galactosamine(2-)  (cytosol)
   Genes: WP_014894820.1 or IAY_RS24590 or IAY_RS02370 or WP_000996552.1 or IAY_RS25505 or IAY_RS03005 or WP_000723120.1
   MetaNetX MNXR55978

9. UDP-N-acetylglucosamine 1-carboxyvinyltransferase (EC 2.5.1.7) (UAGCVT_r)
   Phosphoenolpyruvate + UDP-N-acetyl-alpha-D-glucosamine(2-) <=> phosphate + UDP-N-acetyl-3-O-(1-carboxyvinyl)-D-glucosamine  (cytosol)
   Genes: WP_000413247.1 or IAY_RS25165 or WP_000411275.1 or IAY_RS25395
   MetaNetX MNXR55980

10. N-Acetylglucosamine-6-Phosphate Deacetylase (AGDC), EC 3.5.1.25
   N-acetyl-D-glucosamine 6-phosphate(2-) + H2O => Acetate + D-Glucosamine 6-phosphate  (cytosol)
   Genes: WP_002082222.1 or IAY_RS06105
   Rhea 22939; KEGG R02059; MetaNetX MNXR95528

11. Glucosamine-6-Phosphate Deaminase (G6PDA), EC 3.5.99.6
   D-Glucosamine 6-phosphate + H2O => D-Fructose 6-phosphate + Ammonium  (cytosol)
   Genes: WP_001024209.1 or IAY_RS06100
   Rhea 12175; KEGG R00765; MetaNetX MNXR99905

12. Glutamine-Fructose-6-Phosphate Transaminase (GF6PTA), EC 2.6.1.16
   D-Fructose 6-phosphate + L-glutamine => D-Glucosamine 6-phosphate + L-glutamate  (cytosol)
   Genes: 718222.3.6103.peg
   MetaNetX MNXR100107

13. CDPglucose 4,6-hydro-lyase (CDPGHL), EC 4.2.1.45
   CDPglucose => CDP-4-dehydro-6-deoxy-D-glucose + H2O  (cytosol)
   Genes: (IAY_RS02360 or IAY_RS03085) or (IAY_RS03800 or WP_000416938.1)
   MetaNetX MNXR15051

14. UDPglucosamine 4-epimerase (G4E)
   UDP-glucosamine <=> UDP-galactosamine  (cytosol)
   Genes: IAY_RS24590 or WP_014894820.1 or IAY_RS02370 or WP_000723120.1 or WP_000996552.1 or IAY_RS25505 or IAY_RS03005